BiGG (Jingyi-Cai/OptME): Aromatic Compounds Degradation, B Ketoadipate pathway
Organism: an organism or community that the file does not name
23 reactions.
The model file names no subsystems; reactions are grouped by the subsystem or pathway that their identifiers have in BiGG, VMH, KEGG or MetaCyc, so a group may be only a fragment of its pathway.

1. 4-Coumarate:Coa Ligase (AMP-Forming) (4CMCOAS), EC 6.2.1.12
   Trans 4 Hydroxycinnamate + ATP + Coenzyme A -> AMP + P coumaroyl CoA C30H38N7O18P3S1 + Diphosphate  (cytosol)

2. Enoyl CoA hydratasealdolase (COCOAHA)
   P coumaroyl CoA C30H38N7O18P3S1 + H2O -> 4-Hydroxybenzaldehyde + Acetyl-CoA  (cytosol)

3. 4 hydroxybenzoate NADPHoxygen oxidoreductase  3 hydroxylating (4HBHYOX), EC 1.14.13.2, 1.14.13.33
   4-Hydroxybenzoate + H+ + Nicotinamide adenine dinucleotide phosphate - reduced + O2 -> 3,4-Dihydroxybenzoate + H2O + Nicotinamide adenine dinucleotide phosphate  (cytosol)

4. Protocatechuate 3 4 dioxygenase (PCADYOX), EC 1.13.11.3
   3,4-Dihydroxybenzoate + O2 -> Cis,cis-Butadiene-1,2,4-tricarboxylate + 2 H+  (cytosol)

5. 3 carboxy cis cis muconate cycloisomerase (MUCCY_kt), EC 5.5.1.2
   Cis,cis-Butadiene-1,2,4-tricarboxylate + H+ -> 4-Carboxymuconolactone  (cytosol)

6. 4-CARBOXYMUCONOLACTONE-DECARBOXYLASE-RXN (4CMLCL_kt), EC 4.1.1.44
   4-Carboxymuconolactone + H+ -> 5-Oxo-4,5-dihydrofuran-2-acetate + CO2  (cytosol)

7. Mucolactone isomerase (MUCLI), EC 5.3.3.4
   Mucolactone <-> 5-Oxo-4,5-dihydrofuran-2-acetate  (cytosol)

8. 3-oxoadipate enol-lactone hydrolase (OXOAEL), EC 3.1.1.24
   5-Oxo-4,5-dihydrofuran-2-acetate + H2O -> 3-Oxoadipate + H+  (cytosol)

9. 3-oxoadipate CoA-transferase (3OADPCOAT), EC 2.8.3.6
   3-Oxoadipate + Succinyl-CoA -> 3-Oxoadipyl-CoA + Succinate  (cytosol)

10. Benzoate 1,2-dioxygenase (BZ12DOX), EC 1.14.12.10
   Benzoate + H+ + Nicotinamide adenine dinucleotide - reduced + O2 -> Cis-1,2-Dihydroxycyclohexa-3,5-diene-1-carboxylate + Nicotinamide adenine dinucleotide  (cytosol)

11. 1,2-dihydrodihydroxybenzoate dehydrogenase (BZDIOLDH), EC 1.3.1.25
   Cis-1,2-Dihydroxycyclohexa-3,5-diene-1-carboxylate + Nicotinamide adenine dinucleotide -> Catechol + CO2 + Nicotinamide adenine dinucleotide - reduced  (cytosol)

12. Catechol 1,2-dioxygenase; (CATDOX), EC 1.13.11.1
   Catechol + O2 -> Cis,cis-Muconate + 2 H+  (cytosol)

13. Muconate cycloisomerase (MUCCYCI), EC 5.5.1.1
   Cis,cis-Muconate + H+ <-> Mucolactone  (cytosol)

14. Feruloyl coenzyme A synthetase  AMP forming (CAFFCOA), EC 6.2.1.12
   3,4-Dihydroxy-trans-cinnamate + ATP + Coenzyme A -> AMP + Caffeoyl-CoA + Diphosphate  (cytosol)

15. Enoyl CoA hydratasealdolase (CACOAHA)
   Caffeoyl-CoA + H2O -> 3,4-dihydroxybenzaldehyde + Acetyl-CoA  (cytosol)

16. Vanillin NAD oxidoreductase  34dhbald (VNDH_3)
   3,4-dihydroxybenzaldehyde + H2O + Nicotinamide adenine dinucleotide -> 3,4-Dihydroxybenzoate + 2 H+ + Nicotinamide adenine dinucleotide - reduced  (cytosol)

17. Coniferyl alcohol dehydrogenase (COALCDH)
   Coniferol + Nicotinamide adenine dinucleotide -> Coniferyl aldehyde + H+ + Nicotinamide adenine dinucleotide - reduced  (cytosol)

18. Coniferyl aldehyde dehydrogenase (COALDDH), EC 1.2.1.68
   Coniferyl aldehyde + H2O + Nicotinamide adenine dinucleotide -> Ferulate + 2 H+ + Nicotinamide adenine dinucleotide - reduced  (cytosol)

19. Feruloyl coenzyme A synthetase  AMP forming (FERULCOAS), EC 6.2.1.12, 6.2.1.34
   ATP + Coenzyme A + Ferulate -> AMP + Feruloyl-CoA + Diphosphate  (cytosol)

20. Enoyl coa hydratasealdolase (FCOAHA), EC 4.1.2.41
   Feruloyl-CoA + H2O -> Acetyl-CoA + Vanillin  (cytosol)

21. VanillinNAD oxidoreductase (VNDH), EC 1.2.1.67
   H2O + Nicotinamide adenine dinucleotide + Vanillin -> 2 H+ + Nicotinamide adenine dinucleotide - reduced + Vanillate  (cytosol)

22. Vanillateoxygen oxidoreductase  demethylating (VNTDM), EC 1.14.13.82
   H+ + Nicotinamide adenine dinucleotide - reduced + O2 + Vanillate -> 3,4-Dihydroxybenzoate + Formaldehyde + H2O + Nicotinamide adenine dinucleotide  (cytosol)

23. Dehydroshikimate dehydratase (DHSKDH), EC 4.2.1.118
   3-Dehydroshikimate -> 3,4-Dihydroxybenzoate + H2O  (cytosol)